ML_bin_13_pep (JianfengLiu1/Biohydrogen_GEMs_iMeta): genome-scale metabolic model of an organism or community that the file does not name
File ML_bin_13_pep.xml in the GitHub repository JianfengLiu1/Biohydrogen_GEMs_iMeta.

The model has 1010 reactions, 703 metabolites and 411 genes. Metabolites by compartment: cytosol 516, extracellular space 117, periplasm 70.
The model file names no subsystems; reactions are grouped by the subsystem or pathway that their identifiers have in BiGG, VMH, KEGG or MetaCyc, so a group may be only a fragment of its pathway.

Subsystems (reactions, genes):
- Reactions with no subsystem: 132, 5
- Nucleotide Salvage Pathway: 80, 30
- Transport: 67, 74
- Alternate Carbon Metabolism: 57, 49
- Cofactor and Prosthetic Group Biosynthesis: 55, 35
- Transport, Inner Membrane: 42, 41
- Cell Envelope Biosynthesis: 34, 16
- Glycerophospholipid metabolism: 28, 4
- Purine and Pyrimidine Biosynthesis: 25, 18
- Glycolysis / Gluconeogenesis: 23, 28
- Transport, Outer Membrane Porin: 21, 0
- Murein Recycling: 21, 6
- Inorganic Ion Transport and Metabolism: 20, 5
- Transport, extracellular: 18, 10
- Pyrimidine metabolism: 18, 4
- Cofactor and Prosthetic Group Metabolism: 16, 7
- Tyrosine, Tryptophan, and Phenylalanine Metabolism: 15, 11
- Amino Acid Metabolism: 13, 4
- Membrane Lipid Metabolism: 12, 1
- Arginine and proline metabolism: 12, 10
- Pentose phosphate pathway: 12, 12
- Pyruvate metabolism: 11, 12
- Valine, leucine, and isoleucine metabolism: 11, 12
- Histidine metabolism: 10, 9
- ATP-driven transport: 9, 8
- Threonine and Lysine Metabolism: 9, 10
- Folate Metabolism: 9, 4
- Exchange and demand reactions: 8, 0
- Butanoate metabolism: 8, 7
- Purine metabolism: 8, 4
- Methionine Metabolism: 8, 6
- Amino acids and related molecules: 8, 8
- Glycine and Serine Metabolism: 7, 8
- Alanine and Aspartate Metabolism: 7, 10
- Metabolite Repair: 7, 1
- Nucleotide Metabolism: 6, 2
- Nitrogen metabolism: 6, 2
- Glutamate metabolism: 6, 9
- Nucleotides and nucleic acids: 5, 3
- Fatty Acid Metabolism: 5, 0
- Citric Acid Cycle: 5, 8
- Secondary transporters: 5, 1
- Starch and sucrose metabolism: 5, 1
- Vitamins and Cofactor Biosynthesis: 4, 2
- Glycine, serine and threonine metabolism: 4, 3
- Transport, Outer Membrane: 4, 0
- Fructose and mannose metabolism: 4, 9
- NAD Metabolism: 4, 4
- Fatty acid synthesis: 4, 6
- Galactose metabolism: 4, 3
- Central Metabolism: 3, 4
- Lysine biosynthesis: 3, 1
- Carbohydrate Metabolism: 3, 3
- Glycerolipid metabolism: 3, 2
- Oxidative Phosphorylation: 3, 2
- Aromatic Compound degradation: 3, 0
- Terpenoid backbone biosynthesis: 3, 2
- Fatty acid activation: 3, 2
- Murein Biosynthesis: 3, 5
- Alanine, aspartate and glutamate metabolism: 2, 1
- Stickland Reaction: 2, 2
- Methylglyoxal Metabolism: 2, 3
- Nicotinate and nicotinamide metabolism: 2, 1
- Iron uptake and metabolism: 2, 0
- Cysteine Metabolism: 2, 2
- Fatty Acid Degradation: 2, 2
- One carbon pool by folate: 2, 1
- Lysine degradation: 2, 0
- Lipid Metabolism: 2, 2
- Glyoxylate and dicarboxylate metabolism: 2, 1
- Amino acid metabolism: Valine, Leucine and Isoleucine biosynthesis: 2, 1
- Oxidoreduction of electron transfer metabolites: 2, 4
- Biomass and maintenance functions: 2, 2
- Valine, leucine and isoleucine degradation: 2, 2
- Purine metabolism (De novo): 2, 2
- Alternate Carbon: 1, 0
- Urea cycle and metabolism of amino groups: 1, 0
- Riboflavin metabolism: 1, 0
- Alternate Carbon, Butanediol Metabolism: 1, 5
- Coenzymes and prosthetic groups: 1, 1
- IMP Biosynthesis: 1, 0
- Pentose and glucuronate interconversions: 1, 1
- Alternate Carbon and Nitrogen source, Ectoine Metabolism: 1, 1
- Transport, ABC system: 1, 1
- Cellulose Metabolism: 1, 1
- Other function: 1, 0
- Heavy Metal Tolerance: 1, 1
- Alternate Carbon and Nitrogen source, D Amino acids Metabolism: 1, 0
- Energy Metabolism: 1, 1
- Formaldehyde Metabolism: 1, 0
- Vitamin B12 and protoheme metabolism: 1, 1
- Lysine metabolism: 1, 0
- Glyoxylate Metabolism: 1, 0
- Carbohydrates and related molecules: 1, 1
- Citrate cycle (TCA cycle): 1, 1
- Lipids: 1, 4
- Fatty acid elongation: 1, 4
- Cysteine and methionine metabolism: 1, 1
- 1 2 Propanediol Catabolism: 1, 1
- beta-Alanine metabolism: 1, 1
- Other: 1, 0
- Ubiquinone and other terpenoid-quinone biosynthesis: 1, 0
- Vitamin B6 metabolism: 1, 0
- Gluconeogenesis: 1, 0
- TCA cycle: 1, 1
- Anaplerotic Reactions: 1, 1
- CoA Biosynthesis: 1, 1
- Phenylalanine, tyrosine and tryptophan biosynthesis: 1, 0
- Transport of unknown mechanism: 1, 0
- Thiamine metabolism: 1, 1
- Tryptophan metabolism: 1, 1
- PEP-dependent transporter: 1, 0
- Aminosugar metabolism: 1, 1
- Channel-type facilitator: 1, 2

Biomass reaction Biomass reaction: 0.000223 10-Formyltetrahydrofolate + 0.513689 L-Alanine + 0.000223 S-Adenosyl-L-methionine + 0.295792 L-Arginine + 0.241055 L-Asparagine + 0.241055 L-Aspartate + 54.1248 ATP + 0.005205 Calcium + 0.005205 Chloride + 0.000576 Coenzyme A + 0.0001 Co2+ + 0.133508 CTP + 0.000709 Copper + 0.09158 L-Cysteine + 0.026166 DATP + 0.027017 DCTP + 0.027017 DGTP + 0.026166 DTTP + 0.000223 Flavin adenine dinucleotide oxidized + 0.006715 Fe2+ + 0.007808 Iron (Fe3+) + 0.26316 L-Glutamine + 0.26316 L-Glutamate + 0.612638 Glycine + 0.215096 GTP + 48.6015 H2O + 0.094738 L-Histidine + 0.290529 L-Isoleucine + 0.195193 Potassium + 0.450531 L-Leucine + 0.343161 L-Lysine + 0.153686 L-Methionine + 0.008675 Magnesium + 0.000223 5,10-Methylenetetrahydrofolate + 0.000691 Manganese + 0.0001 Menaquinol 8 + 0.001831 Nicotinamide adenine dinucleotide + 0.000447 Nicotinamide adenine dinucleotide phosphate + 0.185265 L-Phenylalanine + 0.221055 L-Proline + 0.000223 Pyridoxal 5'-phosphate + 0.000223 Riboflavin C17H20N4O6 + 0.215792 L-Serine + 0.004338 Sulfate + 0.000223 5,6,7,8-Tetrahydrofolate + 0.000223 Thiamine diphosphate + 0.253687 L-Threonine + 0.056843 L-Tryptophan + 0.137896 L-Tyrosine + 0.1 Undecaprenyl-diphospho-N-acetylmuramoyl-(N-acetylglucosamine)-L-ala-D-glu-meso-2,6-diaminopimeloyl-D-ala-D-ala + 0.144104 UTP + 0.423162 L-Valine + 0.000341 Zinc => 53.95 ADP + 53.95 H+ + 53.9457 Phosphate + 0.773903 Diphosphate